Biosynthesis of cofactors - Candidatus Karelsulcia muelleri DMIN
KEGG pathway smh01240
Organism: Candidatus Karelsulcia muelleri DMIN (Prokaryotes > Bacteria > Bacteroidota > Karelsulcia)
Projected from a reference pathway through KEGG orthologs, so not all of it need apply to this organism.
Class: Pathway map

## Lipoic acid biosynthesis, plants and bacteria, octanoyl-ACP => dihydrolipoyl-E2/H (module M00881, complete in this genome)
1. Octanoyl-[acp] => [Lipoyl-carrier protein E2]-N6-octanoyl-L-lysine. Octanoyl-[acp] + Lipoyl-carrier protein E2 <=> [Lipoyl-carrier protein E2]-N6-octanoyl-L-lysine + Acyl-carrier protein (R12427, EC 2.3.1.181). Catalysed by lipoyl(octanoyl) transferase: DMIN_00010.
2. [Lipoyl-carrier protein E2]-N6-octanoyl-L-lysine => Enzyme N6-(dihydrolipoyl)lysine. [Lipoyl-carrier protein E2]-N6-octanoyl-L-lysine + [Fe-S] cluster scaffold protein carrying a [4Fe-4S]2+ cluster + 2 S-Adenosyl-L-methionine + 2 Reduced [2Fe-2S] ferredoxin + 8 H+ <=> Enzyme N6-(dihydrolipoyl)lysine + [Fe-S] cluster scaffold protein + 2 Hydrogen sulfide + 4 Fe2+ + 2 L-Methionine + 2 5'-Deoxyadenosine + 2 Oxidized [2Fe-2S] ferredoxin (R12423, EC 2.8.1.8). Catalysed by lipoyl synthase: DMIN_01480.
3. From the substrate of step 1: Octanoyl-[acp] => [Glycine cleavage system H]-N6-octanoyl-L-lysine. Octanoyl-[acp] + Glycine cleavage system H <=> [Glycine cleavage system H]-N6-octanoyl-L-lysine + Acyl-carrier protein (R12428, EC 2.3.1.181). Catalysed by lipoyl(octanoyl) transferase: DMIN_00010.
4. [Glycine cleavage system H]-N6-octanoyl-L-lysine => Dihydrolipoylprotein. [Glycine cleavage system H]-N6-octanoyl-L-lysine + [Fe-S] cluster scaffold protein carrying a [4Fe-4S]2+ cluster + 2 S-Adenosyl-L-methionine + 2 Reduced [2Fe-2S] ferredoxin + 8 H+ <=> Dihydrolipoylprotein + [Fe-S] cluster scaffold protein + 2 Hydrogen sulfide + 4 Fe2+ + 2 L-Methionine + 2 5'-Deoxyadenosine + 2 Oxidized [2Fe-2S] ferredoxin (R12424, EC 2.8.1.8). Catalysed by lipoyl synthase: DMIN_01480.

## Further reactions
- Malonyl-[acp] methyl ester => 3-Ketoglutaryl-[acp] methyl ester. Malonyl-[acp] methyl ester + Malonyl-[acyl-carrier protein] <=> 3-Ketoglutaryl-[acp] methyl ester + CO2 + Acyl-carrier protein (R10115, EC 2.3.1.179). Catalysed by 3-oxoacyl-[acyl-carrier-protein] synthase II: DMIN_00140.
- Glutaryl-[acp] methyl ester => 3-Ketopimeloyl-[acp] methyl ester. Glutaryl-[acp] methyl ester + Malonyl-[acyl-carrier protein] <=> 3-Ketopimeloyl-[acp] methyl ester + CO2 + Acyl-carrier protein (R10119, EC 2.3.1.179). Catalysed by 3-oxoacyl-[acyl-carrier-protein] synthase II: DMIN_00140.
- 1,4-Dihydroxy-2-naphthoate + all-trans-Polyprenyl diphosphate => Demethylmenaquinol. all-trans-Polyprenyl diphosphate + 1,4-Dihydroxy-2-naphthoate <=> Demethylmenaquinol + Diphosphate + CO2 (R10757, EC 2.5.1.74). Catalysed by 1,4-dihydroxy-2-naphthoate polyprenyltransferase: DMIN_01340.
- Demethylmenaquinol => Menaquinol. Demethylmenaquinol + S-Adenosyl-L-methionine <=> Menaquinol + S-Adenosyl-L-homocysteine (R09736, EC 2.1.1.163). Catalysed by demethylmenaquinone methyltransferase / 2-methoxy-6-polyprenyl-1,4-benzoquinol methylase: DMIN_02120.
- 2-Methoxy-6-all-trans-polyprenyl-1,4-benzoquinol => 5-Methoxy-2-methyl-3-(all-trans-polyprenyl)benzene-1,4-diol. S-Adenosyl-L-methionine + 2-Methoxy-6-all-trans-polyprenyl-1,4-benzoquinol <=> S-Adenosyl-L-homocysteine + 5-Methoxy-2-methyl-3-(all-trans-polyprenyl)benzene-1,4-diol (R09737, EC 2.1.1.201). Catalysed by demethylmenaquinone methyltransferase / 2-methoxy-6-polyprenyl-1,4-benzoquinol methylase: DMIN_02120.
- L-Glutamine => Carbamoyl phosphate. 2 ATP + L-Glutamine + HCO3- + H2O <=> 2 ADP + Orthophosphate + L-Glutamate + Carbamoyl phosphate (R00575, EC 6.3.5.5). Catalysed by carbamoyl-phosphate synthase large subunit: DMIN_01090; carbamoyl-phosphate synthase small subunit: DMIN_01080.
- L-Valine <=> 3-Methyl-2-oxobutanoic acid. L-Valine + 2-Oxoglutarate <=> 3-Methyl-2-oxobutanoic acid + L-Glutamate (R01214, EC 2.6.1.42). Catalysed by branched-chain amino acid aminotransferase: DMIN_00940.
- Enzyme N6-(dihydrolipoyl)lysine <=> Enzyme N6-(lipoyl)lysine. Enzyme N6-(dihydrolipoyl)lysine + NAD+ <=> Enzyme N6-(lipoyl)lysine + NADH + H+ (R07618, EC 1.8.1.4). Catalysed by dihydrolipoyl dehydrogenase: DMIN_00990, DMIN_01770.
- L-Cysteine => [Enzyme]-S-sulfanylcysteine. [Enzyme]-cysteine + L-Cysteine <=> [Enzyme]-S-sulfanylcysteine + L-Alanine (R07460, EC 2.8.1.7). Catalysed by cysteine desulfurase: DMIN_01230.

## Modules complete in this genome
- Lipoic acid biosynthesis, plants and bacteria, octanoyl-ACP => dihydrolipoyl-E2/H (M00881)
